Model Exported from COBRA Toolbox (emilpaulitz/PCM): Ubiquinone and other terpenoid-quinone biosynthesis
Organism: Arabidopsis thaliana
18 reactions and 14 genes.

reaction | equation | compartment | EC | gene rule | PMID
phytyl-diphosphate:homogentisate phytyltransferase (decarboxylating) | [PR010401] Phytyl_diphosphate + Homogentisate → CO2, carbon dioxide + Diphosphate, Pyrophosphate + 2-Methyl-6-phytylquinol | chloroplast | 2.5.1.115 | HPT1 | -
S-adenosyl-L-methionine:2-methyl-6-phytyl-1,4-benzoquinol C3-methyltransferase | S-Adenosylmethionine + 2-Methyl-6-phytylquinol ⇌ Adenosylhomocysteine + H+, proton + 2,3-Dimethyl-5-phytylquinol | chloroplast | 2.1.1.295 | APG1 | -
S-adenosyl-L-methionine:2-phytyl-1,4-naphthoquinol C-methyltransferase | S-Adenosylmethionine + Demethylphylloquinol ⇌ Adenosylhomocysteine + H+, proton + Phylloquinol | chloroplast | 2.1.1.329 | MENG | -
chorismate hydroxymutase | 2 H+, proton + Chorismate ⇌ Isochorismate | chloroplast | 5.4.4.2 | ICS2 or EDS16 | -
2-succinyl-5-enolpyruvyl-6-hydroxy-3-cyclohexene-1-carboxylate synthase | alpha-Ketoglutarate, 2-Oxoglutarate + 2 H+, proton + Isochorismate → CO2, carbon dioxide + 2-Succinyl-5-enolpyruvyl-6-hydroxy-3-cyclohexene-1-carboxylate | chloroplast | 2.2.1.9 | At1g68890/At1g68900 | -
2-succinyl-6-hydroxy-2,4-cyclohexadiene-1-carboxylate synthase | 2-Succinyl-5-enolpyruvyl-6-hydroxy-3-cyclohexene-1-carboxylate → Pyruvate + H+, proton + (1R,6R)-6-Hydroxy-2-succinylcyclohexa-2,4-diene-1-carboxylate | chloroplast | 4.2.99.20 | At1g68890/At1g68900 | -
O-succinylbenzoate:CoA ligase (AMP-forming) | Adenosine 5-triphosphate + CoA + 3 H+, proton + 2-Succinylbenzoate → Diphosphate, Pyrophosphate + Adenosine 5-monophosphate + 2-Succinylbenzoyl-CoA | chloroplast | 6.2.1.26 | AAE14 | -
4-(2-carboxyphenyl)-4-oxobutanoyl-CoA dehydratase (cyclizing) | 2-Succinylbenzoyl-CoA → H2O, water + 1,4-Dihydroxy-2-naphthoyl-CoA | chloroplast | 4.1.3.36 | GRMZM2G060156_T01.CDS or GRMZM2G060156_T02.CDS | -
NADPH:demethylphylloquinone oxidoreductase | NADPH + H+, proton + 2-Phytyl-1,4-naphthoquinone ⇌ NADP+ + Demethylphylloquinol | chloroplast | 1.6.5.12 | NDC1 | -
S-adenosyl-L-methionine:6-geranylgeranyl-2-methylbenzene-1,4-diol C3-methyltransferase | S-Adenosylmethionine + 6-Geranylgeranyl-2-methylbenzene-1,4-diol ⇌ Adenosylhomocysteine + H+, proton + 6-Geranylgeranyl-2,3-dimethylbenzene-1,4-diol | chloroplast | 2.1.1.295 | APG1 | -
NADH:phylloquinone oxidoreductase | NADH + H+, proton + Phylloquinone → NAD+ + Phylloquinol | chloroplast | 1.6.5.2 | - | -
(1R,6R)-6-hydroxy-2-succinylcyclohexa-2,4-diene-1-carboxylate hydrolyase (2-succinylbenzoate-forming) | (1R,6R)-6-Hydroxy-2-succinylcyclohexa-2,4-diene-1-carboxylate → H2O, water + 2-Succinylbenzoate | chloroplast | 4.2.1.113 | At1g68890/At1g68900 | -
gamma-tocopherol lyase (decyclizing) | 2,3-Dimethyl-5-phytylquinol ⇌ gamma-Tocopherol | chloroplast | 5.5.1.24 | VTE1 | -
S-adenosyl-L-methionine:gamma-tocopherol 5-O-methyltransferase | S-Adenosylmethionine + gamma-Tocopherol → Adenosylhomocysteine + H+, proton + alpha-Tocopherol | chloroplast | 2.1.1.95 | G-TMT | -
delta-tocopherol lyase (decyclizing) | 2-Methyl-6-phytylquinol ⇌ delta-Tocopherol | chloroplast | 5.5.1.24 | VTE1 | -
S-adenosyl-L-methionine:delta-tocopherol 5-O-methyltransferase | S-Adenosylmethionine + delta-Tocopherol → Adenosylhomocysteine + H+, proton + beta-Tocopherol | chloroplast | 2.1.1.95 | G-TMT | -
geranylgeranyl-diphosphate:homogentisate geranylgeranyltransferase | Geranylgeranyl_diphosphate + Homogentisate → CO2, carbon dioxide + Diphosphate, Pyrophosphate + 6-Geranylgeranyl-2-methylbenzene-1,4-diol | chloroplast | 2.5.1.116 | Os06g0646900 | -
phytyl-diphosphate:2-carboxy-1,4-naphthoquinone phytyltransferase | [PR010401] Phytyl_diphosphate + 2-Carboxy-1,4-naphthoquinone → CO2, carbon dioxide + Diphosphate, Pyrophosphate + 2-Phytyl-1,4-naphthoquinone | chloroplast | 2.5.1.130 | ABC4 | -